Biosynthesis of secondary metabolites in an organism or community that the file does not name (part 3 of 3)
Subsystem of lista-GEM (LabFisUFV/lista-GEM), a genome-scale metabolic model of an organism or community that the file does not name. It holds 374 reactions and 234 genes.
The model file names no subsystems; reactions are grouped by the subsystem or pathway that their identifiers have in BiGG, VMH, KEGG or MetaCyc, so a group may be only a fragment of its pathway.

- cis-aconitate + H2O <-> isocitrate in the cytoplasm. cis-aconitate(3-) to isocitrate (EC 4.2.1.3), encoded by ODQ71902.1 or ODQ72528.1 or ODQ71902.1 or ODQ72528.1. Included by getModelFromHomology
- isocitrate -> glyoxylate + succinate in the cytoplasm. isocitrate lyase (EC 4.1.3.1, 4.1.3.30), encoded by ODQ70139.1 or ODQ71547.1 or ODQ70139.1 or ODQ71547.1. Included by getModelFromHomology
- hydrogen sulfide + O-acetyl-L-serine -> acetate + H+ + L-cysteine in the cytoplasm. cysteine synthase (EC 2.5.1.47, 2.5.1.49), encoded by ODQ74956.1. Included by getModelFromHomology
- L-cysteine + O-acetyl-L-homoserine -> acetate + H+ + L-cystathionine in the cytoplasm. cystathionine gamma-synthase (EC 2.5.1.48), encoded by ODQ73735.1. Included by getModelFromHomology
- H2O + L-cystathionine -> ammonium + L-homocysteine + pyruvate in the cytoplasm. cystathionine b-lyase (EC 4.4.1.8), encoded by ODQ69215.1 or ODQ70612.1 or ODQ72613.1. Included by getModelFromHomology
- 5-methyltetrahydropteroyltri-L-glutamic acid + L-homocysteine -> L-methionine + tetrahydropteroyltri-L-glutamic acid in the cytoplasm. 5-methyltetrahydropteroyltriglutamate-homocysteine S-methyltransferase (EC 2.1.1.14), encoded by ODQ72541.1. Included by getModelFromHomology
- ATP + H2O + L-methionine -> diphosphate + phosphate + S-adenosyl-L-methionine in the cytoplasm. methionine adenosyltransferase (EC 2.5.1.6), encoded by ODQ71676.1. Included by getModelFromHomology
- S-adenosyl-L-methionine + zymosterol -> fecosterol + H+ + S-adenosyl-L-homocysteine in the cytoplasm. S-adenosyl-methionine delta-24-sterol-c-methyltransferase (EC 2.1.1.41), encoded by ODQ71924.1. Included by getModelFromHomology
- 2 S-adenosyl-L-methionine + uroporphyrinogen III -> H+ + precorrin-2 + 2 S-adenosyl-L-homocysteine in the cytoplasm. uroporphyrinogen methyltransferase (EC 2.1.1.107), encoded by ODQ76333.1. Identified from homology to Yarrowia lipolytica
- NAD + precorrin-2 -> H+ + NADH + sirohydrochlorin in the cytoplasm. sirohydrochlorin dehydrogenase (EC 1.3.1.76, 4.99.1.4), encoded by ODQ74779.1. Included by getModelFromHomology
- iron(2+) + sirohydrochlorin -> 3 H+ + siroheme in the cytoplasm. sirohydrochlorin ferrochetalase (EC 1.3.1.76, 4.99.1.4), encoded by ODQ74779.1. Included by getModelFromHomology
- 5-methyltetrahydrofolate + L-homocysteine -> H+ + L-methionine + THF in the cytoplasm. methionine synthase (EC 2.1.1.14), encoded by ODQ72541.1. Included by getModelFromHomology
- formaldehyde + glutathione + NAD -> H+ + NADH + S-formylglutathione in the cytoplasm. formaldehyde dehydrogenase (EC 1.1.1.-, 1.1.1.1, 1.1.1.284), encoded by ODQ73546.1. Included by getModelFromHomology
- fumarate + H2O <-> (S)-malate in the mitochondrion. fumarase (EC 4.2.1.2), encoded by ODQ76133.1. Included by getModelFromHomology
- (S)-malate + NAD <-> H+ + NADH + oxaloacetate in the mitochondrion. malate dehydrogenase (EC 1.1.1.37), encoded by ODQ71211.1 or ODQ72602.1. Included by getModelFromHomology
- H2O + oxaloacetate + propionyl-CoA -> 2-methylcitrate + CoA + H+ in the mitochondrion. 2-methylcitrate synthase (EC 2.3.3.1), encoded by ODQ74140.1 or ODQ76391.1. Included by getModelFromHomology
- glycogen + H2O -> D-glucose in the cytoplasm. glucan 1,4-alpha-glucosidase (EC 2.4.1.25, 3.2.1.33), encoded by ODQ71169.1. Included by getModelFromHomology
- ATP + D-glucose -> ADP + D-glucose 6-phosphate + H+ in the cytoplasm. hexokinase (D-glucose:ATP) (EC 2.7.1.1, 2.7.1.2), encoded by ODQ72957.1 or ODQ76220.1 or ODQ72957.1 or ODQ76220.1. Included by getModelFromHomology
- D-glucose 6-phosphate <-> D-glucose 1-phosphate in the cytoplasm. phosphoglucomutase (EC 5.4.2.2), encoded by ODQ72706.1. Included by getModelFromHomology
- H+ + L-gamma-glutamyl phosphate + NADPH -> L-glutamic 5-semialdehyde + NADP(+) + phosphate in the cytoplasm. glutamate-5-semialdehyde dehydrogenase (EC 1.2.1.41), encoded by ODQ75834.1. Included by getModelFromHomology
- glycogen + phosphate -> D-glucose 1-phosphate in the cytoplasm. glycogen phosphorylase (EC 2.4.1.1), encoded by ODQ76379.1. Included by getModelFromHomology
- GTP + 3 H2O -> 2,5-diamino-4-hydroxy-6-(5-phosphoribosylamino)pyrimidine + diphosphate + formate + 2 H+ in the cytoplasm. GTP cyclohydrolase II (EC 3.5.4.25), encoded by ODQ73670.1. Included by getModelFromHomology
- ATP + D-fructose -> ADP + D-fructose 6-phosphate + H+ in the cytoplasm. hexokinase (D-fructose:ATP) (EC 2.7.1.1), encoded by ODQ72957.1 or ODQ76220.1 or ODQ72957.1 or ODQ76220.1. Included by getModelFromHomology
- ATP + D-mannose -> ADP + D-mannose 6-phosphate + H+ in the cytoplasm. hexokinase (D-mannose:ATP) (EC 2.7.1.1), encoded by ODQ72957.1 or ODQ76220.1 or ODQ72957.1 or ODQ76220.1. Included by getModelFromHomology
- D-mannose 1-phosphate <-> D-mannose 6-phosphate in the cytoplasm. phosphomannomutase (EC 5.4.2.8), encoded by ODQ73238.1. Included by getModelFromHomology
- isocitrate + NADP(+) -> 2-oxoglutarate + CO2 + NADPH in the peroxisome. isocitrate dehydrogenase (NADP+), peroxisomal (EC 1.1.1.42), encoded by ODQ71238.1. Included by getModelFromHomology
- ATP + CoA + itaconate <-> ADP + itaconyl-CoA + phosphate in the mitochondrion. itaconate-CoA ligase (ADP-forming) (EC 6.2.1.5), encoded by ODQ76583.1 and ODQ74215.1. Included by getModelFromHomology
- L-allothreonine -> acetaldehyde + L-glycine in the cytoplasm. L-allo-threonine aldolase (EC 4.1.2.48), encoded by ODQ76686.1 or ODQ76686.1. Included by getModelFromHomology
- 1-pyrroline-3-hydroxy-5-carboxylic acid + 2 H+ + NADPH -> L-proline + NADP(+) in the cytoplasm. L-hydroxyproline reductase (NADP) (EC 1.5.1.2), encoded by ODQ73825.1. Included by getModelFromHomology
- L-serine -> ammonium + pyruvate in the cytoplasm. L-serine deaminase (EC 4.3.1.17, 4.3.1.19), encoded by ODQ69765.1 or ODQ72615.1. Included by getModelFromHomology
- L-threonine -> 2-oxobutanoate + ammonium in the mitochondrion. L-threonine deaminase (EC 4.3.1.19), encoded by ODQ69765.1. Included by getModelFromHomology
- 2-oxobutanoate + H+ + pyruvate -> (S)-2-acetyl-2-hydroxybutanoate + CO2 in the mitochondrion. 2-aceto-2-hydroxybutanoate synthase (EC 2.2.1.6), encoded by (ODQ72120.1 and ODQ76162.1) or ODQ76162.1. Included by getModelFromHomology
- (S)-2-acetyl-2-hydroxybutanoate + H+ + NADPH -> (2R,3R)-2,3-dihydroxy-3-methylpentanoate + NADP(+) in the mitochondrion. ketol-acid reductoisomerase (2-aceto-2-hydroxybutanoate) (EC 1.1.1.86), encoded by ODQ74361.1. Included by getModelFromHomology
- (2R,3R)-2,3-dihydroxy-3-methylpentanoate -> (S)-3-methyl-2-oxopentanoate + H2O in the mitochondrion. dihydroxy-acid dehydratase (2,3-dihydroxy-3-methylpentanoate) (EC 4.2.1.9), encoded by ODQ69780.1 or ODQ69780.1. Included by getModelFromHomology
- (S)-2,3-epoxysqualene -> lanosterol in the cytoplasm. lanosterol synthase (EC 5.4.99.7), encoded by ODQ73786.1. Included by getModelFromHomology
- 2 H+ + lanosterol + 3 NADPH + 3 oxygen -> 4,4-dimethyl-5alpha-cholesta-8,14,24-trien-3beta-ol + formate + 4 H2O + 3 NADP(+) in the cytoplasm. cytochrome P450 lanosterol 14-alpha-demethylase (NADP) (EC 1.14.13.70, 1.6.2.4), encoded by ODQ71221.1 and ODQ74566.1. Included by getModelFromHomology
- 4,4-dimethyl-5alpha-cholesta-8,14,24-trien-3beta-ol + H+ + NADPH -> 14-demethyllanosterol + NADP(+) in the cytoplasm. C-14 sterol reductase (EC 1.3.1.70), encoded by ODQ75451.1. Included by getModelFromHomology
- D-mannose 1-phosphate + GTP + H+ -> diphosphate + GDP-alpha-D-mannose in the cytoplasm. mannose-1-phosphate guanylyltransferase (EC 2.7.7.13), encoded by ODQ72453.1. Included by getModelFromHomology
- (2S,3R)-3-hydroxybutane-1,2,3-tricarboxylic acid -> pyruvate + succinate in the mitochondrion. methylisocitrate lyase (EC 4.1.3.30), encoded by ODQ70139.1 or ODQ71547.1 or ODQ70139.1 or ODQ71547.1. Included by getModelFromHomology
- H+ + 2 pyruvate -> 2-acetyllactic acid + CO2 in the mitochondrion. acetolactate synthase (EC 2.2.1.6), encoded by (ODQ72120.1 and ODQ76162.1) or ODQ76162.1. Included by getModelFromHomology
- 2-acetyllactic acid + H+ + NADPH -> (R)-2,3-dihydroxy-3-methylbutanoate + NADP(+) in the mitochondrion. acetohydroxy acid isomeroreductase (EC 1.1.1.86), encoded by ODQ74361.1. Included by getModelFromHomology
- (R)-2,3-dihydroxy-3-methylbutanoate -> 3-methyl-2-oxobutanoate + H2O in the mitochondrion. dihydroxy-acid dehydratase (2,3-dihydroxy-3-methylbutanoate) (EC 4.2.1.9), encoded by ODQ69780.1 or ODQ69780.1. Included by getModelFromHomology
- CoA + NAD + pyruvate -> acetyl-CoA + CO2 + NADH in the mitochondrion. pyruvate dehydrogenase (EC 1.2.4.1, 1.8.1.4, 2.3.1.12), encoded by ODQ70549.1 and ODQ74985.1 and ODQ76554.1 and ODQ71639.1 and ODQ75009.1. Included by getModelFromHomology
- methanethiol + O-acetyl-L-homoserine -> acetate + H+ + L-methionine in the cytoplasm. O-acetylhomoserine (thiol)-lyase (EC 2.5.1.47, 2.5.1.49), encoded by ODQ74956.1. Included by getModelFromHomology
- hydrogen sulfide + O-acetyl-L-homoserine -> acetate + H+ + L-homocysteine in the cytoplasm. O-acetylhomoserine (thiol)-lyase (EC 2.5.1.47, 2.5.1.49), encoded by ODQ74956.1. Included by getModelFromHomology
- 2 5-aminolevulinate -> H+ + 2 H2O + porphobilinogen in the cytoplasm. porphobilinogen synthase (EC 4.2.1.24), encoded by ODQ70908.1. Included by getModelFromHomology
- H2O + 4 porphobilinogen -> 4 ammonium + preuroporphyrinogen in the cytoplasm. hydroxymethylbilane synthase (EC 2.5.1.61), encoded by ODQ74041.1 or ODQ75713.1. Included by getModelFromHomology
- preuroporphyrinogen -> H2O + uroporphyrinogen III in the cytoplasm. uroporphyrinogen-III synthase (EC 4.2.1.75), encoded by RHTO_03383. Identified by MENECO to produce biomass components
- 4 H+ + uroporphyrinogen III -> 4 CO2 + coproporphyrinogen III in the cytoplasm. uroporphyrinogen decarboxylase (uroporphyrinogen III) (EC 4.1.1.37), encoded by ODQ74305.1. Included by getModelFromHomology
- coproporphyrinogen III + 2 H+ + oxygen -> 2 CO2 + 2 H2O + protoporphyrinogen in the cytoplasm. coproporphyrinogen oxidase (O2 required) (EC 1.3.3.3), encoded by ODQ72509.1. Included by getModelFromHomology
- guanosine + phosphate <-> alpha-D-ribose 1-phosphate(2-) + guanine in the cytoplasm. guanosine phosphorylase (EC 2.4.2.1), encoded by ODQ76334.1. Included by getModelFromHomology
- inosine + phosphate <-> alpha-D-ribose 1-phosphate(2-) + hypoxanthine in the cytoplasm. inosine phosphorylase (EC 2.4.2.1), encoded by ODQ76334.1. Included by getModelFromHomology
- guanosine + phosphate <-> alpha-D-ribose 1-phosphate(2-) + guanine in the mitochondrion. guanosine phosphorylase (EC 2.4.2.1), encoded by ODQ76334.1. Included by getModelFromHomology
- 1-pyrroline-5-carboxylate + 2 H+ + NADPH -> L-proline + NADP(+) in the cytoplasm. pyrroline-5-carboxylate reductase (EC 1.5.1.2), encoded by ODQ73825.1. Included by getModelFromHomology
- ATP + riboflavin -> ADP + FMN + H+ in the mitochondrion. riboflavin kinase (EC 2.7.1.26), encoded by ODQ71124.1. Included by getModelFromHomology
- H+ + NADH + oxygen + squalene -> (S)-2,3-epoxysqualene + H2O + NAD in the endoplasmic reticulum. squalene epoxidase (NAD) (EC 1.14.14.17), encoded by ODQ70861.1. Included by getModelFromHomology
- H+ + NADPH + oxygen + squalene -> (S)-2,3-epoxysqualene + H2O + NADP(+) in the endoplasmic reticulum. squalene epoxidase (NADP) (EC 1.14.14.17), encoded by ODQ70861.1. Included by getModelFromHomology
- isopentenyl diphosphate + pentaprenyl diphosphate -> diphosphate + hexaprenyl diphosphate in the mitochondrion. trans-pentaprenyltranstransferase (EC 2.5.1.-), encoded by ODQ72491.1. Included by getModelFromHomology
- 4-hydroxybenzoate + hexaprenyl diphosphate -> 3-hexaprenyl-4-hydroxybenzoic acid + diphosphate in the mitochondrion. hydroxybenzoate octaprenyltransferase (EC 2.5.1.39), encoded by ODQ72446.1. Included by getModelFromHomology
- UDP-D-glucose <-> UDP-D-galactose in the cytoplasm. UDPglucose 4-epimerase (EC 5.1.3.2, 5.1.3.3), encoded by ODQ69622.1. Included by getModelFromHomology
- lauroyl-CoA + malonyl-CoA + H+ -> CO2 + CoA + 3-oxotetradecanoyl-CoA in the endoplasmic reticulum membrane. elongase I (3-oxotetradecanoyl-CoA) (EC 2.3.1.199), encoded by ODQ72067.1. Included by getModelFromHomology
- H+ + 3-oxotetradecanoyl-CoA + NADPH -> NADP(+) + (S)-3-hydroxytetradecanoyl-CoA in the endoplasmic reticulum membrane. B-ketoacyl-CoA reductase ((S)-3-hydroxytetradecanoyl-CoA) (EC 1.1.1.330), encoded by ODQ71577.1. Included by getModelFromHomology
- (S)-3-hydroxytetradecanoyl-CoA <-> H2O + trans-tetradec-2-enoyl-CoA in the endoplasmic reticulum membrane. B-hydroxyacyl-CoA dehydratase (trans-tetradec-2-enoyl-CoA) (EC 4.2.1.134), encoded by ODQ76563.1. Included by getModelFromHomology
- H+ + NADPH + trans-tetradec-2-enoyl-CoA -> myristoyl-CoA + NADP(+) in the endoplasmic reticulum membrane. trans-2-enoyl-CoA reductase (n-C14:0CoA) (EC 1.3.1.93), encoded by ODQ71255.1 or ODQ72730.1. Included by getModelFromHomology
- malonyl-CoA + H+ + myristoyl-CoA -> CO2 + CoA + 3-oxopalmitoyl-CoA in the endoplasmic reticulum membrane. elongase I (3-oxopalmitoyl-CoA) (EC 2.3.1.199), encoded by ODQ72067.1. Included by getModelFromHomology
- H+ + 3-oxopalmitoyl-CoA + NADPH -> NADP(+) + (S)-3-hydroxypalmitoyl-CoA in the endoplasmic reticulum membrane. B-ketoacyl-CoA reductase ((S)-3-hydroxypalmitoyl-CoA) (EC 1.1.1.330), encoded by ODQ71577.1. Included by getModelFromHomology
- (S)-3-hydroxypalmitoyl-CoA <-> H2O + trans-hexadec-2-enoyl-CoA in the endoplasmic reticulum membrane. B-hydroxyacyl-CoA dehydratase (trans-hexadec-2-enoyl-CoA) (EC 4.2.1.134), encoded by ODQ76563.1. Included by getModelFromHomology
- H+ + NADPH + trans-hexadec-2-enoyl-CoA -> palmitoyl-CoA + NADP(+) in the endoplasmic reticulum membrane. trans-2-enoyl-CoA reductase (n-C16:0CoA) (EC 1.3.1.93), encoded by ODQ71255.1 or ODQ72730.1. Included by getModelFromHomology
- malonyl-CoA + H+ + palmitoyl-CoA -> CO2 + CoA + 3-oxooctadecanoyl-CoA in the endoplasmic reticulum membrane. elongase II (3-oxooctadecanoyl-CoA) (EC 2.3.1.199), encoded by ODQ72067.1. Included by getModelFromHomology
- H+ + 3-oxooctadecanoyl-CoA + NADPH -> NADP(+) + 3-hydroxyoctadecanoyl-CoA in the endoplasmic reticulum membrane. B-ketoacyl-CoA reductase (3-hydroxyoctadecanoyl-CoA) (EC 1.1.1.330), encoded by ODQ71577.1. Included by getModelFromHomology
- 3-hydroxyoctadecanoyl-CoA <-> H2O + trans-octadec-2-enoyl-CoA in the endoplasmic reticulum membrane. B-hydroxyacyl-CoA dehydratase (trans-octadec-2-enoyl-CoA) (EC 4.2.1.134), encoded by ODQ76563.1. Included by getModelFromHomology
- H+ + NADPH + trans-octadec-2-enoyl-CoA -> stearoyl-CoA + NADP(+) in the endoplasmic reticulum membrane. trans-2-enoyl-CoA reductase (n-C18:0CoA) (EC 1.3.1.93), encoded by ODQ71255.1 or ODQ72730.1. Included by getModelFromHomology
- malonyl-CoA + H+ + stearoyl-CoA -> CO2 + CoA + 3-oxoicosanoyl-CoA in the endoplasmic reticulum membrane. elongase II or III (3-oxoicosanoyl-CoA) (EC 2.3.1.199), encoded by ODQ72067.1. Included by getModelFromHomology
- H+ + 3-oxoicosanoyl-CoA + NADPH -> NADP(+) + 3-hydroxyicosanoyl-CoA in the endoplasmic reticulum membrane. B-ketoacyl-CoA reductase (3-hydroxyicosanoyl-CoA) (EC 1.1.1.330), encoded by ODQ71577.1. Included by getModelFromHomology
- 3-hydroxyicosanoyl-CoA <-> H2O + trans-icos-2-enoyl-CoA in the endoplasmic reticulum membrane. B-hydroxyacyl-CoA dehydratase (trans-icos-2-enoyl-CoA) (EC 4.2.1.134), encoded by ODQ76563.1. Included by getModelFromHomology
- H+ + NADPH + trans-icos-2-enoyl-CoA -> icosanoyl-CoA + NADP(+) in the endoplasmic reticulum membrane. trans-2-enoyl-CoA reductase (n-C20:0CoA) (EC 1.3.1.93), encoded by ODQ71255.1 or ODQ72730.1. Included by getModelFromHomology
- malonyl-CoA + H+ + icosanoyl-CoA -> CO2 + CoA + 3-oxodocosanoyl-CoA in the endoplasmic reticulum membrane. elongase II or III (3-oxodocosanoyl-CoA) (EC 2.3.1.199), encoded by ODQ72067.1. Included by getModelFromHomology
- H+ + 3-oxodocosanoyl-CoA + NADPH -> NADP(+) + 3-hydroxydocosanoyl-CoA in the endoplasmic reticulum membrane. B-ketoacyl-CoA reductase (3-hydroxydocosanoyl-CoA) (EC 1.1.1.330), encoded by ODQ71577.1. Included by getModelFromHomology
- 3-hydroxydocosanoyl-CoA <-> H2O + trans-docos-2-enoyl-CoA in the endoplasmic reticulum membrane. B-hydroxyacyl-CoA dehydratase (trans-docos-2-enoyl-CoA) (EC 4.2.1.134), encoded by ODQ76563.1. Included by getModelFromHomology
- H+ + NADPH + trans-docos-2-enoyl-CoA -> docosanoyl-CoA + NADP(+) in the endoplasmic reticulum membrane. trans-2-enoyl-CoA reductase (n-C22:0CoA) (EC 1.3.1.93), encoded by ODQ71255.1 or ODQ72730.1. Included by getModelFromHomology
- malonyl-CoA + H+ + docosanoyl-CoA -> CO2 + CoA + 3-oxotetracosanoyl-CoA in the endoplasmic reticulum membrane. elongase II or III (3-oxotetracosanoyl-CoA) (EC 2.3.1.199), encoded by ODQ72067.1. Included by getModelFromHomology
- H+ + 3-oxotetracosanoyl-CoA + NADPH -> NADP(+) + 3-hydroxytetracosanoyl-CoA in the endoplasmic reticulum membrane. B-ketoacyl-CoA reductase (3-hydroxytetracosanoyl-CoA) (EC 1.1.1.330), encoded by ODQ71577.1. Included by getModelFromHomology
- 3-hydroxytetracosanoyl-CoA <-> H2O + trans-tetracos-2-enoyl-CoA in the endoplasmic reticulum membrane. B-hydroxyacyl-CoA dehydratase (trans-tetracos-2-enoyl-CoA) (EC 4.2.1.134), encoded by ODQ76563.1. Included by getModelFromHomology
- H+ + NADPH + trans-tetracos-2-enoyl-CoA -> tetracosanoyl-CoA + NADP(+) in the endoplasmic reticulum membrane. trans-2-enoyl-CoA reductase (n-C24:0CoA) (EC 1.3.1.93), encoded by ODQ71255.1 or ODQ72730.1. Included by getModelFromHomology
- malonyl-CoA + H+ + tetracosanoyl-CoA -> CO2 + CoA + 3-oxohexacosanoyl-CoA in the endoplasmic reticulum membrane. elongase III (3-oxohexacosanoyl-CoA) (EC 2.3.1.199), encoded by ODQ72067.1. Included by getModelFromHomology
- H+ + 3-oxohexacosanoyl-CoA + NADPH -> NADP(+) + (S)-3-hydroxyhexacosanoyl-CoA in the endoplasmic reticulum membrane. B-ketoacyl-CoA reductase ((S)-3-hydroxyhexacosanoyl-CoA) (EC 1.1.1.330), encoded by ODQ71577.1. Included by getModelFromHomology
- (S)-3-hydroxyhexacosanoyl-CoA <-> H2O + trans-hexacos-2-enoyl-CoA in the endoplasmic reticulum membrane. B-hydroxyacyl-CoA dehydratase (trans-hexacos-2-enoyl-CoA) (EC 4.2.1.134), encoded by ODQ76563.1. Included by getModelFromHomology
- H+ + NADPH + trans-hexacos-2-enoyl-CoA -> NADP(+) + hexacosanoyl-CoA in the endoplasmic reticulum membrane. trans-2-enoyl-CoA reductase (n-C26:0CoA) (EC 1.3.1.93), encoded by ODQ71255.1 or ODQ72730.1. Included by getModelFromHomology
- oxygen + palmitoleoyl-CoA(4-) -> hydrogen peroxide + trans-2,cis-9-hexadecadienoyl-CoA in the peroxisome. acyl-CoA oxidase (palmitoleoyl-CoA) (EC 1.3.3.6), encoded by ODQ73567.1. Included by getModelFromHomology
- oleoyl-CoA + oxygen -> hydrogen peroxide + trans-2,cis-9-octadecadienoyl-CoA in the peroxisome. acyl-CoA oxidase (oleoyl-CoA) (EC 1.3.3.6), encoded by ODQ73567.1. Included by getModelFromHomology
- CoA + acetoacetyl-CoA -> 2 acetyl-CoA in the peroxisome. acetyl-CoA C-acyltransferase (acetyl-CoA) (EC 2.3.1.16), encoded by ODQ76795.1 or ODQ70042.1 or ODQ74452.1 or ODQ76795.1 or ODQ70042.1 or ODQ73140.1 or ODQ74452.1 or ODQ76795.1. Included by getModelFromHomology
- CoA + 3-oxohexanoyl-CoA -> acetyl-CoA + butanoyl-CoA in the peroxisome. acetyl-CoA C-acyltransferase (butanoyl-CoA) (EC 2.3.1.16), encoded by ODQ76795.1 or ODQ70042.1 or ODQ74452.1 or ODQ76795.1 or ODQ70042.1 or ODQ73140.1 or ODQ74452.1 or ODQ76795.1. Included by getModelFromHomology
- oxygen + butanoyl-CoA -> hydrogen peroxide + but-2-enoyl-CoA in the peroxisome. acyl-CoA oxidase (butanoyl-CoA) (EC 1.3.3.6), encoded by ODQ73567.1. Included by getModelFromHomology
- H2O + butanoyl-CoA -> CoA + H+ + butyrate in the peroxisome. peroxisomal acyl-CoA thioesterase (4:0) (EC 3.1.2.2), encoded by ODQ69072.1. Identified from homology to Yarrowia lipolytica
- CoA + 3-oxooctanoyl-CoA -> acetyl-CoA + hexanoyl-CoA in the peroxisome. acetyl-CoA C-acyltransferase (hexanoyl-CoA) (EC 2.3.1.16), encoded by ODQ76795.1 or ODQ70042.1 or ODQ74452.1 or ODQ76795.1 or ODQ70042.1 or ODQ73140.1 or ODQ74452.1 or ODQ76795.1. Included by getModelFromHomology
- oxygen + hexanoyl-CoA -> hydrogen peroxide + trans-hex-2-enoyl-CoA in the peroxisome. acyl-CoA oxidase (hexanoyl-CoA) (EC 1.3.3.6), encoded by ODQ73567.1. Included by getModelFromHomology
- H2O + hexanoyl-CoA -> CoA + H+ + hexanoate in the peroxisome. peroxisomal acyl-CoA thioesterase (6:0) (EC 3.1.2.2), encoded by ODQ69072.1. Identified from homology to Yarrowia lipolytica
- CoA + 3-oxoicosanoyl-CoA -> acetyl-CoA + stearoyl-CoA in the peroxisome. acetyl-CoA C-acyltransferase (stearoyl-CoA) (EC 2.3.1.16), encoded by ODQ76795.1 or ODQ70042.1 or ODQ74452.1 or ODQ76795.1 or ODQ70042.1 or ODQ73140.1 or ODQ74452.1 or ODQ76795.1. Included by getModelFromHomology
- oxygen + stearoyl-CoA -> hydrogen peroxide + trans-octadec-2-enoyl-CoA in the peroxisome. acyl-CoA oxidase (octadecanoyl-CoA) (EC 1.3.3.6), encoded by ODQ73567.1. Included by getModelFromHomology
- CoA + 3-oxodocosanoyl-CoA -> acetyl-CoA + icosanoyl-CoA in the peroxisome. acetyl-CoA C-acyltransferase (icosanoyl-CoA) (EC 2.3.1.16), encoded by ODQ76795.1 or ODQ70042.1 or ODQ74452.1 or ODQ76795.1 or ODQ70042.1 or ODQ73140.1 or ODQ74452.1 or ODQ76795.1. Included by getModelFromHomology
- oxygen + icosanoyl-CoA -> hydrogen peroxide + trans-icos-2-enoyl-CoA in the peroxisome. acyl-CoA oxidase (icosanoyl-CoA) (EC 1.3.3.6), encoded by ODQ73567.1. Included by getModelFromHomology
- CoA + 3-oxotetracosanoyl-CoA -> acetyl-CoA + docosanoyl-CoA in the peroxisome. acetyl-CoA C-acyltransferase (docosanoyl-CoA) (EC 2.3.1.16), encoded by ODQ76795.1 or ODQ70042.1 or ODQ74452.1 or ODQ76795.1 or ODQ70042.1 or ODQ73140.1 or ODQ74452.1 or ODQ76795.1. Included by getModelFromHomology
- oxygen + docosanoyl-CoA -> hydrogen peroxide + trans-docos-2-enoyl-CoA in the peroxisome. acyl-CoA oxidase (docosanoyl-CoA) (EC 1.3.3.6), encoded by ODQ73567.1. Included by getModelFromHomology
- CoA + 3-oxo-cis-hexadec-9-enoyl-CoA -> acetyl-CoA + cis-tetradec-7-enoyl-CoA in the peroxisome. acetyl-CoA C-acyltransferase (cis-tetradec-7-enoyl-CoA) (EC 2.3.1.16), encoded by ODQ76795.1 or ODQ70042.1 or ODQ74452.1 or ODQ76795.1 or ODQ70042.1 or ODQ73140.1 or ODQ74452.1 or ODQ76795.1. Included by getModelFromHomology
- oxygen + cis-tetradec-7-enoyl-CoA -> hydrogen peroxide + trans-2,cis-7-tetradecadienoyl-CoA in the peroxisome. acyl-CoA oxidase (cis-tetradec-7-enoyl-CoA) (EC 1.3.3.6), encoded by ODQ73567.1. Included by getModelFromHomology
- CoA + 3-oxo-cis-tetradec-7-enoyl-CoA -> acetyl-CoA + cis-dodec-5-enoyl-CoA in the peroxisome. acetyl-CoA C-acyltransferase (cis-dodec-5-enoyl-CoA) (EC 2.3.1.16), encoded by ODQ76795.1 or ODQ70042.1 or ODQ74452.1 or ODQ76795.1 or ODQ70042.1 or ODQ73140.1 or ODQ74452.1 or ODQ76795.1. Included by getModelFromHomology
- oxygen + cis-dodec-5-enoyl-CoA -> hydrogen peroxide + trans-2,cis-5-dodecadienoyl-CoA in the peroxisome. acyl-CoA oxidase (cis-dodec-5-enoyl-CoA) (EC 1.3.3.6), encoded by ODQ73567.1. Included by getModelFromHomology
- CoA + 3-oxo-cis-dodec-5-enoyl-CoA -> acetyl-CoA + cis-dec-3-enoyl-CoA in the peroxisome. acetyl-CoA C-acyltransferase (cis-dec-3-enoyl-CoA) (EC 2.3.1.16), encoded by ODQ76795.1 or ODQ70042.1 or ODQ74452.1 or ODQ76795.1 or ODQ70042.1 or ODQ73140.1 or ODQ74452.1 or ODQ76795.1. Included by getModelFromHomology
- CoA + 3-oxo-cis-octadec-9-enoyl-CoA -> acetyl-CoA + cis-hexadec-7-enoyl-CoA in the peroxisome. acetyl-CoA C-acyltransferase (cis-hexadec-7-enoyl-CoA) (EC 2.3.1.16), encoded by ODQ76795.1 or ODQ70042.1 or ODQ74452.1 or ODQ76795.1 or ODQ70042.1 or ODQ73140.1 or ODQ74452.1 or ODQ76795.1. Included by getModelFromHomology
- oxygen + cis-hexadec-7-enoyl-CoA -> hydrogen peroxide + trans-2,cis-7-hexadecadienoyl-CoA in the peroxisome. acyl-CoA oxidase (cis-hexadec-7-enoyl-CoA) (EC 1.3.3.6), encoded by ODQ73567.1. Included by getModelFromHomology
- CoA + 3-oxo-cis-hexadec-7-enoyl-CoA -> acetyl-CoA + cis-tetradec-5-enoyl-CoA in the peroxisome. acetyl-CoA C-acyltransferase (cis-tetradec-5-enoyl-CoA) (EC 2.3.1.16), encoded by ODQ76795.1 or ODQ70042.1 or ODQ74452.1 or ODQ76795.1 or ODQ70042.1 or ODQ73140.1 or ODQ74452.1 or ODQ76795.1. Included by getModelFromHomology
- oxygen + cis-tetradec-5-enoyl-CoA -> hydrogen peroxide + trans-2,cis-5-tetradecadienoyl-CoA in the peroxisome. acyl-CoA oxidase (cis-tetradec-5-enoyl-CoA) (EC 1.3.3.6), encoded by ODQ73567.1. Included by getModelFromHomology
- CoA + 3-oxo-cis-tetradec-5-enoyl-CoA -> acetyl-CoA + cis-dodec-3-enoyl-CoA in the peroxisome. acetyl-CoA C-acyltransferase (cis-dodec-3-enoyl-CoA) (EC 2.3.1.16), encoded by ODQ76795.1 or ODQ70042.1 or ODQ74452.1 or ODQ76795.1 or ODQ70042.1 or ODQ73140.1 or ODQ74452.1 or ODQ76795.1. Included by getModelFromHomology
- raffinose -> D-fructose + melibiose in the extracellular. raffinose invertase (EC 5.3.1.16), encoded by ODQ74157.1. Included by getModelFromHomology
- ATP + dADP -> ADP + dATP in the cytoplasm. nucleoside diphosphate kinase (EC 2.7.4.6), encoded by RHTO_03292. Identified by MENECO to produce biomass components
- ATP + dCDP -> ADP + dCTP in the cytoplasm. nucleoside diphosphate kinase (EC 2.7.4.6), encoded by RHTO_03292. Identified by MENECO to produce biomass components
- ATP + dGDP -> ADP + dGTP in the cytoplasm. nucleoside diphosphate kinase (EC 2.7.4.6), encoded by RHTO_03292. Identified by MENECO to produce biomass components
- ATP + dTDP -> ADP + dTTP in the cytoplasm. nucleoside diphosphate kinase (EC 2.7.4.6), encoded by RHTO_03292. Identified by MENECO to produce biomass components
- ATP + GDP -> ADP + GTP in the cytoplasm. nucleoside diphosphate kinase (EC 2.7.4.6), encoded by RHTO_03292. Identified by MENECO to produce biomass components
- ATP + IDP -> ADP + ITP in the cytoplasm. nucleoside diphosphate kinase (EC 2.7.4.6), encoded by RHTO_03292. Identified by MENECO to produce biomass components
- ATP + dIDP <-> ADP + dITP in the cytoplasm. nucleoside diphosphate kinase (EC 2.7.4.6), encoded by RHTO_03292. Identified by MENECO to produce biomass components
- ATP + dUDP <-> ADP + dUTP in the cytoplasm. nucleoside diphosphate kinase (EC 2.7.4.6), encoded by RHTO_03292. Identified by MENECO to produce biomass components
- ATP + UDP -> ADP + UTP in the cytoplasm. nucleoside-diphosphate kinase (ATP:UDP) (EC 2.7.4.6), encoded by RHTO_03292. Identified by MENECO to produce biomass components
- 3 oxygen + 2 protoporphyrinogen -> 6 H2O + 2 protoporphyrin in the mitochondrion. protoporphyrinogen oxidase (EC 1.3.3.4), encoded by RHTO_00658. Identified by MENECO to produce biomass components
- iron(2+) + protoporphyrin -> ferroheme b + 2 H+ in the mitochondrion. ferrochelatase (EC 4.99.1.1), encoded by ODQ70774.1. Included by getModelFromHomology
- farnesyl diphosphate + ferroheme b + H2O -> diphosphate + heme o in the mitochondrion. Heme O synthase (EC 2.5.1.-), encoded by ODQ72219.1. Included by getModelFromHomology
- FAD + glycerol 3-phosphate -> dihydroxyacetone phosphate + FADH2 in the mitochondrion. glycerol-3-phosphate dehydrogenase (fad) (EC 1.1.5.3), encoded by ODQ72552.1. Included by getModelFromHomology
- dihydroxyacetone phosphate + H+ + NADH -> glycerol 3-phosphate + NAD in the mitochondrion. glycerol-3-phosphate dehydrogenase (NAD) (EC 1.1.1.8), encoded by ODQ74980.1 or ODQ74980.1. Included by getModelFromHomology